One subsystem of AGORA2 Escherichia coli KTE79, a genome-scale metabolic model of Escherichia coli KTE79, version 2.01: 5 reactions and 2 genes.

- CMP-N-acetyl-beta-neuraminate(2-) + ganglioside GM1 <=> CMP + GD1b + proton in the cytosol. GD1b synthase, encoded by A1UU_RS10480.
- N-Acetyl-D-galactosaminyl-1,4-beta-N-acetylneuraminyl-2,3-alpha-D- galactosyl-1,4-beta-D-glucosylceramide + CMP-N-acetyl-beta-neuraminate(2-) <=> CMP + GD2 + proton in the cytosol. GD2 synthase, encoded by A1UU_RS10480.
- CMP-N-acetyl-beta-neuraminate(2-) + GT1a <=> CMP + GQ1 + proton in the cytosol. GQ1 synthase, encoded by A1UU_RS10480.
- CMP-N-acetyl-beta-neuraminate(2-) + N-acetylneuraminosyl-D-galactosyl-N-acetyl-D-galactosaminyl-(N-acetylneuraminosyl)-D-galactosyl-D-glucosylceramide dianion <=> CMP + GT1b + proton in the cytosol. GT1b synthase, encoded by A1UU_RS10480.
- GT1b + Water => N-acetylneuraminate + GD1b in the cytosol. Sialidase, Cytosol (Neu2), encoded by WP_000871512.1.

Genes: A1UU_RS10480, WP_000871512.1

Subsystem: O-glycan degradation